EMBL GEMs Butyrivibrio proteoclasticus P6B7: Transport
Organism: Butyrivibrio proteoclasticus P6B7
63 reactions and 61 genes.
The model file names no subsystems; reactions are grouped by the subsystem or pathway that their identifiers have in BiGG, VMH, KEGG or MetaCyc, so a group may be only a fragment of its pathway.

1. 2  hydroxymethyl phenol transport inout via proton symport (2HXMPt6)
   H+ [extracellular space] + 2 Hydroxymethyl phenol [extracellular space] <=> H+ [cytosol] + 2 Hydroxymethyl phenol [cytosol]

2. 2 Phosphoglycolate transport inout via proton symport (2PGLYCt6)
   H+ [extracellular space] + 2-Phosphoglycolate [extracellular space] <=> 2-Phosphoglycolate [cytosol] + H+ [cytosol]

3. 3  AMP transport inout via proton symport (3AMPt6)
   3'-AMP [extracellular space] + H+ [extracellular space] <=> H+ [cytosol] + 3'-AMP [cytosol]

4. 3  UMP transport in via proton symport (3UMPt6)
   3'-UMP [extracellular space] + H+ [extracellular space] <=> H+ [cytosol] + 3'-UMP [cytosol]

5. 4 aminobenzoate extracellular to cytosol (ABZtex)
   4-Aminobenzoate [extracellular space] <=> 4-Aminobenzoate [cytosol]

6. L-arabinose transport via proton symport (ARBt2r)
   L-Arabinose [extracellular space] + H+ [extracellular space] <=> L-Arabinose [cytosol] + H+ [cytosol]

7. Arbutin transport via PEPPyr PTS (ARBTpts)
   Phosphoenolpyruvate [cytosol] + Arbutin [extracellular space] => Arbutin 6-phosphate [cytosol] + Pyruvate [cytosol]

8. L-aspartate transport via ABC system (ASPabc), EC 3.6.3.21
   ATP [cytosol] + H2O [cytosol] + L-Aspartate [extracellular space] => ADP [cytosol] + L-Aspartate [cytosol] + H+ [cytosol] + Phosphate [cytosol]

9. Beta Alanine transport in via proton symport (BALAt2r)
   Beta-Alanine [extracellular space] + H+ [extracellular space] => Beta-Alanine [cytosol] + H+ [cytosol]

10. Cadmium transport out via ABC system (CD2abc1), EC 3.6.3.46
   ATP [cytosol] + Cadmium [cytosol] + H2O [cytosol] => ADP [cytosol] + H+ [cytosol] + Phosphate [cytosol] + Cadmium [extracellular space]
   Genes: WP_026651149.1

11. Cobalt transport via ABC system (COabc)
   ATP [cytosol] + H2O [cytosol] + Co2+ [extracellular space] => ADP [cytosol] + Co2+ [cytosol] + H+ [cytosol] + Phosphate [cytosol]
   Genes: WP_026652502.1 and WP_026652503.1 and WP_026652504.1

12. COAt
   CoA [extracellular space] <=> CoA [cytosol]

13. Copper export via ATPase (Cut1), EC 3.6.3.4
   ATP [cytosol] + Cu2+ [cytosol] + H2O [cytosol] => ADP [cytosol] + H+ [cytosol] + Phosphate [cytosol] + Cu2+ [extracellular space]
   Genes: WP_026653567.1

14. D-alanine transport via proton symport (DALAt2r)
   D-Alanine [extracellular space] + H+ [extracellular space] <=> D-Alanine [cytosol] + H+ [cytosol]
   Genes: WP_051538341.1

15. Dodecanoate transport via proton symport (DDCAt2pp)
   Dodecanoate (n-C12:0) [periplasm] + H+ [periplasm] => Dodecanoate (n-C12:0) [cytosol] + H+ [cytosol]

16. Dextrin transport in via proton symport (DEXTRINt2)
   H+ [extracellular space] + Dextrin [extracellular space] => H+ [cytosol] + Dextrin [cytosol]

17. Dipeptide transport via ABC system  cgly (DIPEPabc15)
   ATP [cytosol] + H2O [cytosol] + Cys-Gly [extracellular space] => ADP [cytosol] + Cys-Gly [cytosol] + H+ [cytosol] + Phosphate [cytosol]
   Genes: WP_026653002.1 and WP_026653004.1 and WP_026653005.1 and WP_026653006.1

18. D-serine transport via proton symport (DSERt2)
   H+ [extracellular space] + D-Serine [extracellular space] <=> H+ [cytosol] + D-Serine [cytosol]
   Genes: WP_051538341.1

19. Iron (II) transport via ABC system (FE2abc)
   ATP [cytosol] + H2O [cytosol] + Fe2+ [extracellular space] => ADP [cytosol] + Fe2+ [cytosol] + H+ [cytosol] + Phosphate [cytosol]
   Genes: WP_026650932.1 or WP_026651205.1 or (WP_026650932.1 and WP_026652977.1)

20. Folate transport via proton simport (FOLt)
   H+ [extracellular space] + Folate [extracellular space] <=> H+ [cytosol] + Folate [cytosol]

21. Formate transport in via proton symport (FORt2)
   Formate [extracellular space] + H+ [extracellular space] => Formate [cytosol] + H+ [cytosol]
   Genes: WP_026653947.1

22. D-fructose transport via PEP:Pyr PTS (FRUpts)
   Phosphoenolpyruvate [cytosol] + D-Fructose [extracellular space] => D-Fructose 1-phosphate [cytosol] + Pyruvate [cytosol]
   Genes: WP_026652081.1

23. FUMt3
   Fumarate [cytosol] + H+ [extracellular space] => H+ [cytosol] + Fumarate [extracellular space]

24. D-galactose transport via ABC system (GALabc), EC 3.6.3.17
   ATP [cytosol] + H2O [cytosol] + D-Galactose [extracellular space] => ADP [cytosol] + D-Galactose [cytosol] + H+ [cytosol] + Phosphate [cytosol]
   Genes: WP_026651967.1 or (WP_026651972.1 and WP_026651973.1 and WP_081779915.1)

25. Galactitol transport via PEP:Pyr PTS (GALTpts)
   Phosphoenolpyruvate [cytosol] + Galactitol [extracellular space] => Galactitol 1-phosphate [cytosol] + Pyruvate [cytosol]

26. D-gluconate transport via proton symport, reversible (GLCNt2r)
   D-Gluconate [extracellular space] + H+ [extracellular space] <=> D-Gluconate [cytosol] + H+ [cytosol]
   Genes: WP_026652990.1

27. L-glutamine transport via ABC system (GLNabc), EC 3.6.3.21
   ATP [cytosol] + H2O [cytosol] + L-Glutamine [extracellular space] => ADP [cytosol] + L-Glutamine [cytosol] + H+ [cytosol] + Phosphate [cytosol]
   Genes: WP_026650879.1 and WP_026650881.1 and WP_034465489.1

28. L-glutamate transport via ABC system (GLUabc), EC 3.6.3.21
   ATP [cytosol] + H2O [cytosol] + L-Glutamate [extracellular space] => ADP [cytosol] + L-Glutamate [cytosol] + H+ [cytosol] + Phosphate [cytosol]
   Genes: WP_026652016.1 and WP_081779889.1

29. Glucan transport via ATP transporter (GLUCAN2abc)
   ATP [cytosol] + H2O [cytosol] + Beta-1,3/1,4-glucan (Barley, n=6, Glc beta1->3,4 Glc) [extracellular space] => ADP [cytosol] + H+ [cytosol] + Phosphate [cytosol] + Beta-1,3/1,4-glucan (Barley, n=6, Glc beta1->3,4 Glc) [cytosol]

30. Glucan transport via ATP transporter (GLUCANabc)
   ATP [cytosol] + H2O [cytosol] + Beta-1,3/1,4-glucan (Barley, n=4, Glc beta1->3,4 Glc) [extracellular space] => ADP [cytosol] + H+ [cytosol] + Phosphate [cytosol] + Beta-1,3/1,4-glucan (Barley, n=4, Glc beta1->3,4 Glc) [cytosol]

31. Na+/glutamate symport (GLUt4)
   L-Glutamate [extracellular space] + Sodium [extracellular space] => L-Glutamate [cytosol] + Sodium [cytosol]
   Genes: WP_081780007.1

32. Glycine betaine transport via proton symport, reversible (GLYBt2r)
   Glycine betaine [extracellular space] + H+ [extracellular space] <=> Glycine betaine [cytosol] + H+ [cytosol]

33. Sn-Glycerol 3-phosphate transport via ABC system (GLYC3Pabc), EC 3.6.3.20
   ATP [cytosol] + H2O [cytosol] + Glycerol 3-phosphate [extracellular space] => ADP [cytosol] + Glycerol 3-phosphate [cytosol] + H+ [cytosol] + Phosphate [cytosol]
   Genes: WP_026651522.1 and WP_026651680.1 and WP_026652714.1 and WP_026653133.1

34. Hydroquinone transport inout via proton symport (HQNt6)
   H+ [extracellular space] + Hydroquinone [extracellular space] <=> H+ [cytosol] + Hydroquinone [cytosol]

35. Indoleacetaldehyde transport  extracellular (ID3ACALDt)
   Indole 3 acetaldehyde [cytosol] <=> Indole 3 acetaldehyde [extracellular space]

36. Inositol transport in via proton symport (INSTt2)
   H+ [extracellular space] + Myo-Inositol [extracellular space] <=> H+ [cytosol] + Myo-Inositol [cytosol]

37. Potassium transport via uniport (facilitated diffusion) (Kt1)
   Potassium [extracellular space] => Potassium [cytosol]
   Genes: WP_034466865.1

38. Lactose transport via ABC system (import) (LCTSabc)
   ATP [cytosol] + H2O [cytosol] + Lactose [extracellular space] => ADP [cytosol] + H+ [cytosol] + Lactose [cytosol] + Phosphate [cytosol]
   Genes: (WP_026652008.1 and WP_026652009.1 and WP_034466000.1) or (WP_026652866.1 and WP_034466924.1 and WP_081779949.1)

39. Laminoribiose transport via ABC-transporter (LMN2abc)
   ATP [cytosol] + H2O [cytosol] + Laminaribiose [extracellular space] => ADP [cytosol] + H+ [cytosol] + Phosphate [cytosol] + Laminaribiose [cytosol]

40. Malate HNa lactate antiporter (MALt10)
   L-Lactate [cytosol] + Sodium [cytosol] + 2 H+ [extracellular space] + L-Malate [extracellular space] => 2 H+ [cytosol] + L-Malate [cytosol] + L-Lactate [extracellular space] + Sodium [extracellular space]
   Genes: WP_034465970.1

41. Maltose transport via ABC system (MALTabc), EC 3.6.3.19
   ATP [cytosol] + H2O [cytosol] + Maltose [extracellular space] => ADP [cytosol] + H+ [cytosol] + Maltose [cytosol] + Phosphate [cytosol]
   Genes: (WP_026652714.1 and WP_026653133.1 and WP_051538248.1) or (WP_026651522.1 and WP_026651680.1 and WP_026652714.1 and WP_026653133.1)

42. MALTHPabc
   ATP [cytosol] + H2O [cytosol] + Maltoheptaose [extracellular space] => ADP [cytosol] + H+ [cytosol] + Maltoheptaose [cytosol] + Phosphate [cytosol]

43. Mannotetraose transport via ABC transporter (MANTTRabc)
   ATP [cytosol] + H2O [cytosol] + Mannotetraose [extracellular space] => ADP [cytosol] + H+ [cytosol] + Phosphate [cytosol] + Mannotetraose [cytosol]

44. L-methionine transport via ABC system (METabc)
   ATP [cytosol] + H2O [cytosol] + L-Methionine [extracellular space] => ADP [cytosol] + H+ [cytosol] + L-Methionine [cytosol] + Phosphate [cytosol]
   Genes: WP_026652359.1 and WP_026652360.1 and WP_051538168.1

45. L methionine S oxide transport via ABC system (METSabc)
   ATP [cytosol] + H2O [cytosol] + L Methionine S oxide [extracellular space] => ADP [cytosol] + H+ [cytosol] + Phosphate [cytosol] + L Methionine S oxide [cytosol]
   Genes: WP_026652359.1 and WP_026652360.1 and WP_051538168.1

46. Magnesium transport in/out via permease (no H+) (MGt5)
   Magnesium [extracellular space] => Magnesium [cytosol]
   Genes: WP_026652627.1 or WP_026653861.1

47. Nickel transport via ABC system (NIabc), EC 3.6.3.24
   ATP [cytosol] + H2O [cytosol] + Nickel [extracellular space] => ADP [cytosol] + H+ [cytosol] + Nickel [cytosol] + Phosphate [cytosol]

48. O-antigen unit (O5) translocase (OAO5t3pp)
   H+ [periplasm] + Undecaprenyl diphosphate galactose-rhamnose-mannose-abequose-acetyl [cytosol] => H+ [cytosol] + Undecaprenyl diphosphate galactose-rhamnose-mannose-abequose-acetyl [periplasm]

49. O-antigen unit (O5) translocase (OAO5t3ex)
   Undecaprenyl diphosphate galactose-rhamnose-mannose-abequose-acetyl [periplasm] => Undecaprenyl diphosphate galactose-rhamnose-mannose-abequose-acetyl [extracellular space]

50. Octadecenoate transport via proton symport (OCDCEAt2pp)
   H+ [periplasm] + Octadecenoate (n-C18:1) [periplasm] => H+ [cytosol] + Octadecenoate (n-C18:1) [cytosol]

51. Phosphate transport in/out via three Na+ symporter (PIt7)
   3 Sodium [extracellular space] + Phosphate [extracellular space] => 3 Sodium [cytosol] + Phosphate [cytosol]
   Genes: WP_026652647.1

52. Raffinose transport in via proton symport (RAFFINt2)
   H+ [extracellular space] + Raffinose [extracellular space] => H+ [cytosol] + Raffinose [cytosol]

53. D-ribose transport via ABC system (RIBabc), EC 3.6.3.17
   ATP [cytosol] + H2O [cytosol] + D-Ribose [extracellular space] => ADP [cytosol] + H+ [cytosol] + Phosphate [cytosol] + D-Ribose [cytosol]
   Genes: WP_026653078.1 and WP_026653079.1 and WP_026653080.1 and WP_026653081.1

54. Riboflavin transport in via proton symport (RIBFLVt2)
   H+ [extracellular space] + Riboflavin [extracellular space] => H+ [cytosol] + Riboflavin [cytosol]
   Genes: WP_051538165.1

55. Ferredoxin:NAD oxidoreductase ( 2 protons traslocation) (RNF)
   3 H+ [cytosol] + NAD+ [cytosol] + Ferredoxin (reduced form 4:2) [cytosol] => NADH [cytosol] + 2 H+ [extracellular space] + Ferredoxin (oxidized form 4:2) [cytosol]
   Genes: WP_026652734.1 and WP_026652735.1 and WP_026652737.1 and WP_026652738.1 and WP_026652739.1 and WP_051538202.1

56. Sulfate transport in via proton symport (SO4t2)
   H+ [extracellular space] + Sulfate [extracellular space] => H+ [cytosol] + Sulfate [cytosol]
   Genes: WP_026652994.1

57. Spermidine transport via ABC system (SPMDabc), EC 3.6.3.31
   ATP [cytosol] + H2O [cytosol] + Spermidine [extracellular space] => ADP [cytosol] + H+ [cytosol] + Phosphate [cytosol] + Spermidine [cytosol]
   Genes: WP_026652768.1 and WP_026652770.1 and WP_026652771.1 and WP_034466882.1

58. Sulfur diffusion (St)
   Sulfur [extracellular space] <=> Sulfur [cytosol]
   Genes: none (spontaneous)

59. Tartrate/succinate antiporter (TARTRt7)
   Succinate [cytosol] + L-tartrate [extracellular space] <=> L-tartrate [cytosol] + Succinate [extracellular space]

60. L threonine reversible transport via proton symport (THRt2r)
   H+ [extracellular space] + L-Threonine [extracellular space] <=> H+ [cytosol] + L-Threonine [cytosol]

61. Xylotriose ABC transport (XYL3abc)
   ATP [cytosol] + H2O [cytosol] + Xylotriose [extracellular space] => ADP [cytosol] + H+ [cytosol] + Phosphate [cytosol] + Xylotriose [cytosol]

62. Oligo-xylan ABC transport (XYLANabc)
   ATP [cytosol] + H2O [cytosol] + Xylan (4 backbone units, 1 glcur side chain) [extracellular space] => ADP [cytosol] + H+ [cytosol] + Phosphate [cytosol] + Xylan (4 backbone units, 1 glcur side chain) [cytosol]

63. Xylobiose ABC transport (XYLBabc)
   ATP [cytosol] + H2O [cytosol] + Xylobiose [extracellular space] => ADP [cytosol] + H+ [cytosol] + Phosphate [cytosol] + Xylobiose [cytosol]

Genes: WP_026651149.1, WP_026652502.1, WP_026652503.1, WP_026652504.1, WP_026653567.1, WP_051538341.1, WP_026653002.1, WP_026653004.1, WP_026653005.1, WP_026653006.1, WP_026650932.1, WP_026651205.1, WP_026652977.1, WP_026653947.1, WP_026652081.1, WP_026651967.1, WP_026651972.1, WP_026651973.1, WP_081779915.1, WP_026652990.1, WP_026650879.1, WP_026650881.1, WP_034465489.1, WP_026652016.1, WP_081779889.1, WP_081780007.1, WP_026651522.1, WP_026651680.1, WP_026652714.1, WP_026653133.1, WP_034466865.1, WP_026652008.1, WP_026652009.1, WP_034466000.1, WP_026652866.1, WP_034466924.1, WP_081779949.1, WP_034465970.1, WP_051538248.1, WP_026652359.1, WP_026652360.1, WP_051538168.1, WP_026652627.1, WP_026653861.1, WP_026652647.1, WP_026653078.1, WP_026653079.1, WP_026653080.1, WP_026653081.1, WP_051538165.1, WP_026652734.1, WP_026652735.1, WP_026652737.1, WP_026652738.1, WP_026652739.1, WP_051538202.1, WP_026652994.1, WP_026652768.1, WP_026652770.1, WP_026652771.1, WP_034466882.1